Transport, Inner Membrane in an organism or community that the file does not name (part 1 of 2)
Subsystem of SRR9275277.asm1 (Gibbons-Lab/2021_microbiome_course_data), a genome-scale metabolic model of an organism or community that the file does not name. It holds 176 reactions and 73 genes.
The model file names no subsystems; reactions are grouped by the subsystem or pathway that their identifiers have in BiGG, VMH, KEGG or MetaCyc, so a group may be only a fragment of its pathway.

1. 1,2 diacylglycerol transport via flipping (periplasm to cytoplasm, n-C12:0)
   1,2-Diacyl-sn-glycerol (didodecanoyl, n-C12:0) [periplasm] -> 1,2-Diacyl-sn-glycerol (didodecanoyl, n-C12:0) [cytosol]
   MetaNetX MNXR94675

2. 1,2 diacylglycerol transport via flipping (periplasm to cytoplasm, n-C14:0)
   1,2-Diacyl-sn-glycerol (ditetradecanoyl, n-C14:0) [periplasm] -> 1,2-Diacyl-sn-glycerol (ditetradecanoyl, n-C14:0) [cytosol]
   MetaNetX MNXR94676

3. 1,2 diacylglycerol transport via flipping (periplasm to cytoplasm, n-C14:1)
   1,2-Diacyl-sn-glycerol (ditetradec-7-enoyl, n-C14:1) [periplasm] -> 1,2-Diacyl-sn-glycerol (ditetradec-7-enoyl, n-C14:1) [cytosol]
   MetaNetX MNXR94677

4. 1,2 diacylglycerol transport via flipping (periplasm to cytoplasm, n-C16:0)
   1,2-Diacyl-sn-glycerol (dihexadecanoyl, n-C16:0) [periplasm] -> 1,2-Diacyl-sn-glycerol (dihexadecanoyl, n-C16:0) [cytosol]
   MetaNetX MNXR94678

5. 1,2 diacylglycerol transport via flipping (periplasm to cytoplasm, n-C16:1)
   1,2-Diacyl-sn-glycerol (dihexadec-9-enoyl, n-C16:1) [periplasm] -> 1,2-Diacyl-sn-glycerol (dihexadec-9-enoyl, n-C16:1) [cytosol]
   MetaNetX MNXR94679

6. 1,2 diacylglycerol transport via flipping (periplasm to cytoplasm, n-C18:0)
   1,2-Diacyl-sn-glycerol (dioctadecanoyl, n-C18:0) [periplasm] -> 1,2-Diacyl-sn-glycerol (dioctadecanoyl, n-C18:0) [cytosol]
   MetaNetX MNXR94680

7. 1,2 diacylglycerol transport via flipping (periplasm to cytoplasm, n-C18:1)
   1,2-Diacyl-sn-glycerol (dioctadec-11-enoyl, n-C18:1) [periplasm] -> 1,2-Diacyl-sn-glycerol (dioctadec-11-enoyl, n-C18:1) [cytosol]
   MetaNetX MNXR94681

8. 2 5 diketo D gluconate transport via proton symport  reversible  periplasm
   2,5-diketo-D-gluconate [periplasm] + H+ [periplasm] -> 2,5-diketo-D-gluconate [cytosol] + H+ [cytosol]

9. 2-Acyl-sn-glycero-3-phosphoethanolamine (n-C12:0) transporter via facilitated diffusion (periplasm)
   2-Acyl-sn-glycero-3-phosphoethanolamine (n-C12:0) [periplasm] -> 2-Acyl-sn-glycero-3-phosphoethanolamine (n-C12:0) [cytosol]
   MetaNetX MNXR94750

10. 2-Acyl-sn-glycero-3-phosphoethanolamine (n-C14:0) transporter via facilitated diffusion (periplasm)
   2-Acyl-sn-glycero-3-phosphoethanolamine (n-C14:0) [periplasm] -> 2-Acyl-sn-glycero-3-phosphoethanolamine (n-C14:0) [cytosol]
   MetaNetX MNXR94751

11. 2-Acyl-sn-glycero-3-phosphoethanolamine (n-C14:1) transporter via facilitated diffusion (periplasm)
   2-Acyl-sn-glycero-3-phosphoethanolamine (n-C14:1) [periplasm] -> 2-Acyl-sn-glycero-3-phosphoethanolamine (n-C14:1) [cytosol]
   MetaNetX MNXR94752

12. 2-Acyl-sn-glycero-3-phosphoethanolamine (n-C16:0) transporter via facilitated diffusion (periplasm)
   2-Acyl-sn-glycero-3-phosphoethanolamine (n-C16:0) [periplasm] -> 2-Acyl-sn-glycero-3-phosphoethanolamine (n-C16:0) [cytosol]
   MetaNetX MNXR94753

13. 2-Acyl-sn-glycero-3-phosphoethanolamine (n-C16:1) transporter via facilitated diffusion (periplasm)
   2-Acyl-sn-glycero-3-phosphoethanolamine (n-C16:1) [periplasm] -> 2-Acyl-sn-glycero-3-phosphoethanolamine (n-C16:1) [cytosol]
   MetaNetX MNXR94754

14. 2-Acyl-sn-glycero-3-phosphoethanolamine (n-C18:0) transporter via facilitated diffusion (periplasm)
   2-Acyl-sn-glycero-3-phosphoethanolamine (n-C18:0) [periplasm] -> 2-Acyl-sn-glycero-3-phosphoethanolamine (n-C18:0) [cytosol]
   MetaNetX MNXR94755

15. 2-Acyl-sn-glycero-3-phosphoethanolamine (n-C18:1) transporter via facilitated diffusion (periplasm)
   2-Acyl-sn-glycero-3-phosphoethanolamine (n-C18:1) [periplasm] -> 2-Acyl-sn-glycero-3-phosphoethanolamine (n-C18:1) [cytosol]
   MetaNetX MNXR94756

16. 2-Acyl-sn-glycero-3-phosphoglycerol (n-C18:1) transporter via facilitated diffusion (periplasm)
   2-Acyl-sn-glycero-3-phosphoglycerol (n-C18:1) [periplasm] -> 2-Acyl-sn-glycero-3-phosphoglycerol (n-C18:1) [cytosol]
   MetaNetX MNXR94770

17. N-Acetyl-D-glucosamine transport via PEP:Pyr PTS  (periplasm)
   N-Acetyl-D-glucosamine [periplasm] + Phosphoenolpyruvate [cytosol] -> N-Acetyl-D-glucosamine 6-phosphate [cytosol] + Pyruvate [cytosol]
   Genes: k141_28_124
   MetaNetX MNXR95253

18. Adenosine transport in via proton symport (periplasm)
   Adenosine [periplasm] + H+ [periplasm] -> Adenosine [cytosol] + H+ [cytosol]
   Genes: k141_16_139
   Rhea 29987, 29988; MetaNetX MNXR95461

19. L-alanine transport via ABC system (periplasm)
   L-Alanine [periplasm] + ATP [cytosol] + H2O [cytosol] -> ADP [cytosol] + L-Alanine [cytosol] + H+ [cytosol] + Phosphate [cytosol]
   Genes: k141_26_109 or (k141_16_143 and k141_26_109) or (k141_26_109 and k141_66_93)
   MetaNetX MNXR95703

20. L-alanine transport in via proton symport (periplasm)
   L-Alanine [periplasm] + H+ [periplasm] -> L-Alanine [cytosol] + H+ [cytosol]
   Genes: k141_64_198
   Rhea 29443, 29444; MetaNetX MNXR95704

21. L-alanine transport in via sodium symport (periplasm)
   L-Alanine [periplasm] + Sodium [periplasm] -> L-Alanine [cytosol] + Sodium [cytosol]
   Genes: k141_46_52
   Rhea 29283, 29284; MetaNetX MNXR95692

22. Ampicilin transport  periplasm
   Ampicillin [periplasm] -> Ampicillin [cytosol]

23. L-arabinose transport via proton symport (periplasm)
   L-Arabinose [periplasm] + H+ [periplasm] -> L-Arabinose [cytosol] + H+ [cytosol]
   Genes: k141_64_181
   MetaNetX MNXR95936

24. L-aspartate transport via ABC system (periplasm), EC 3.6.3.21
   L-Aspartate [periplasm] + ATP [cytosol] + H2O [cytosol] -> ADP [cytosol] + L-Aspartate [cytosol] + H+ [cytosol] + Phosphate [cytosol]
   Genes: k141_26_111 or k141_32_92 or k141_52_106 or k141_60_134
   Rhea 29039, 29040; MetaNetX MNXR96103

25. L-aspartate uptake via facillitated diffusion
   L-Aspartate [periplasm] <-> L-Aspartate [cytosol]
   Genes: k141_70_94

26. Succinate:aspartate antiporter (periplasm)
   L-Aspartate [periplasm] + Succinate [cytosol] <-> L-Aspartate [cytosol] + Succinate [periplasm]
   Genes: k141_16_225 or k141_51_13
   Rhea 29343, 29344; MetaNetX MNXR104611

27. Succinate transport via diffusion in (periplasm)
   Succinate [periplasm] <-> Succinate [cytosol]
   Genes: k141_70_94

28. Succinate:fumarate antiporter (periplasm)
   Fumarate [periplasm] + Succinate [cytosol] <-> Fumarate [cytosol] + Succinate [periplasm]
   Genes: k141_16_225 or k141_51_13
   Rhea 29323, 29324; MetaNetX MNXR104633

29. Fumarate transport via diffusion in (periplasm)
   Fumarate [periplasm] <-> Fumarate [cytosol]
   Genes: k141_70_94

30. Succintate transport via proton symport (3 H) (periplasm)
   3 H+ [periplasm] + Succinate [periplasm] -> 3 H+ [cytosol] + Succinate [cytosol]
   Genes: k141_51_13
   MetaNetX MNXR104621

31. Succinate:malate antiporter (periplasm)
   L-Malate [periplasm] + Succinate [cytosol] <-> L-Malate [cytosol] + Succinate [periplasm]
   Genes: k141_16_225 or k141_51_13
   Rhea 29327, 29328; MetaNetX MNXR97456

32. Succinate:D-tartrate antiporter (periplasm)
   Succinate [cytosol] + D-tartrate [periplasm] <-> Succinate [periplasm] + D-tartrate [cytosol]
   Genes: k141_51_13
   Rhea 34763, 34764; MetaNetX MNXR104642

33. D Tartrate facilitated transport periplasm
   D-tartrate [periplasm] <-> D-tartrate [cytosol]
   Genes: k141_16_167
   Rhea 35199, 35200; MetaNetX MNXR104722

34. L-asparate transport via proton symport (3 H) (periplasm)
   L-Aspartate [periplasm] + 3 H+ [periplasm] -> L-Aspartate [cytosol] + 3 H+ [cytosol]
   Genes: k141_51_13
   MetaNetX MNXR96105

35. Calcium transport via ABC system (periplasm), EC 3.6.3.8
   ATP [cytosol] + Calcium [periplasm] + H2O [cytosol] -> ADP [cytosol] + Calcium [cytosol] + H+ [cytosol] + Phosphate [cytosol]
   Genes: k141_29_16
   Rhea 18105, 18106; MetaNetX MNXR96434

36. Choline transport via ABC system (periplasm)
   ATP [cytosol] + Choline [periplasm] + H2O [cytosol] -> ADP [cytosol] + Choline [cytosol] + H+ [cytosol] + Phosphate [cytosol]
   Genes: k141_9_2
   Rhea 38715, 38716; MetaNetX MNXR96691

37. Chloramphenicol transport via diffusion  periplasm to cytosol
   Chloramphenicol [periplasm] -> Chloramphenicol [cytosol]

38. CO2 transporter via diffusion (periplasm)
   CO2 [periplasm] <-> CO2 [cytosol]
   Genes: none (spontaneous)
   MetaNetX MNXR96810

39. Copper transport via ABC system (periplasm), EC 3.6.3.4
   ATP [cytosol] + Copper [periplasm] + H2O [cytosol] -> ADP [cytosol] + Copper [cytosol] + H+ [cytosol] + Phosphate [cytosol]
   Genes: k141_11_106 or k141_51_117
   Rhea 10376, 10377; MetaNetX MNXR96952

40. Cytidine transport in via proton symport (periplasm)
   Cytidine [periplasm] + H+ [periplasm] -> Cytidine [cytosol] + H+ [cytosol]
   Genes: k141_16_139
   Rhea 29983, 29984; MetaNetX MNXR97044

41. Co transport via diffusion (periplasm to cytosol)
   Carbon monoxide [periplasm] <-> Carbon monoxide [cytosol]
   Genes: none (spontaneous)
   MetaNetX MNXR96863

42. Deoxyadenosine transport in via proton symport (periplasm)
   Deoxyadenosine [periplasm] + H+ [periplasm] -> Deoxyadenosine [cytosol] + H+ [cytosol]
   Genes: k141_16_139
   Rhea 29979, 29980; MetaNetX MNXR97080

43. D-alanine transport via ABC peptide transporter
   D-Alanine [periplasm] + ATP [cytosol] + H2O [cytosol] -> ADP [cytosol] + D-Alanine [cytosol] + H+ [cytosol] + Phosphate [cytosol]
   Genes: k141_46_85

44. Deoxycytidine transport in via proton symport (periplasm)
   Deoxycytidine [periplasm] + H+ [periplasm] -> Deoxycytidine [cytosol] + H+ [cytosol]
   Genes: k141_16_139
   Rhea 29975, 29976; MetaNetX MNXR97209

45. Deoxyguanosine transport in via proton symport (periplasm)
   Deoxyguanosine [periplasm] + H+ [periplasm] -> Deoxyguanosine [cytosol] + H+ [cytosol]
   Genes: k141_16_139
   MetaNetX MNXR97325

46. Deoxyinosine transport in via proton symport (periplasm)
   Deoxyinosine [periplasm] + H+ [periplasm] -> Deoxyinosine [cytosol] + H+ [cytosol]
   Genes: k141_16_139
   Rhea 29971, 29972; MetaNetX MNXR97465

47. Deoxyuridine transport in via proton symport (periplasm)
   Deoxyuridine [periplasm] + H+ [periplasm] -> Deoxyuridine [cytosol] + H+ [cytosol]
   Genes: k141_16_139
   Rhea 29967, 29968; MetaNetX MNXR97820

48. 1-deoxy-d-xyluose transport
   1-deoxy-D-xylulose [periplasm] + H+ [periplasm] -> 1-deoxy-D-xylulose [cytosol] + H+ [cytosol]
   MetaNetX MNXR97834

49. Ethanolamine transport in via proton symport
   Ethanolamine [periplasm] + H+ [periplasm] -> Ethanolamine [cytosol] + H+ [cytosol]
   Genes: k141_51_108
   MetaNetX MNXR97975

50. Fatty-acid--CoA ligase (pentanoate / valerate transport via vectoral Co-A coupling)
   ATP [cytosol] + Coenzyme A [cytosol] + H+ [periplasm] + Pentanoate [periplasm] -> AMP [cytosol] + H+ [cytosol] + Diphosphate [cytosol] + Pentanoyl-CoA [cytosol]
   Genes: k141_11_4 or k141_32_67 or k141_57_11
   MetaNetX MNXR99203

51. Formaldehyde transport via diffusion (periplasm)
   Formaldehyde [periplasm] <-> Formaldehyde [cytosol]
   Genes: none (spontaneous)
   MetaNetX MNXR99238

52. Iron (III) transport via ABC system (GTP) (periplasm)
   Iron (Fe3+) [periplasm] + GTP [cytosol] + H2O [cytosol] -> Iron (Fe3+) [cytosol] + GDP [cytosol] + H+ [cytosol] + Phosphate [cytosol]
   Genes: k141_60_242
   MetaNetX MNXR99513

53. Enterochelin transport2 via ABC system periplasm
   ATP [cytosol] + Enterochelin [cytosol] + H2O [cytosol] -> ADP [cytosol] + Enterochelin [periplasm] + H+ [cytosol] + Phosphate [cytosol]
   Genes: k141_69_105
   MetaNetX MNXR99542

54. Fructose transport via PEP:Pyr PTS (f6p generating) (periplasm)
   D-Fructose [periplasm] + Phosphoenolpyruvate [cytosol] -> D-Fructose 6-phosphate [cytosol] + Pyruvate [cytosol]
   Genes: k141_28_124
   MetaNetX MNXR99662

55. D-fructose transport via PEP:Pyr PTS (periplasm)
   D-Fructose [periplasm] + Phosphoenolpyruvate [cytosol] -> D-Fructose 1-phosphate [cytosol] + Pyruvate [cytosol]
   Genes: k141_28_124
   MetaNetX MNXR99661

56. Fumarate transport via proton symport (3 H) (periplasm)
   Fumarate [periplasm] + 3 H+ [periplasm] -> Fumarate [cytosol] + 3 H+ [cytosol]
   Genes: k141_16_225 or k141_51_13
   MetaNetX MNXR99712

57. Sn-glycerol-3-phosphoethanolamine transport via ABC system (periplasm)
   ATP [cytosol] + Sn-Glycero-3-phosphoethanolamine [periplasm] + H2O [cytosol] -> ADP [cytosol] + Sn-Glycero-3-phosphoethanolamine [cytosol] + H+ [cytosol] + Phosphate [cytosol]
   Genes: k141_44_17
   MetaNetX MNXR99883

58. Sn-glycerol-3-phosphoglycerol transport via ABC system (periplasm)
   ATP [cytosol] + Glycerophosphoglycerol [periplasm] + H2O [cytosol] -> ADP [cytosol] + Glycerophosphoglycerol [cytosol] + H+ [cytosol] + Phosphate [cytosol]
   Genes: k141_44_17
   MetaNetX MNXR99885

59. D-galactose transport via ABC system (periplasm), EC 3.6.3.17
   ATP [cytosol] + D-Galactose [periplasm] + H2O [cytosol] -> ADP [cytosol] + D-Galactose [cytosol] + H+ [cytosol] + Phosphate [cytosol]
   Genes: k141_66_93 or k141_69_72
   MetaNetX MNXR100023

60. D-galactose transport in via proton symport (periplasm)
   D-Galactose [periplasm] + H+ [periplasm] -> D-Galactose [cytosol] + H+ [cytosol]
   Genes: k141_11_59
   Rhea 29019, 29020; MetaNetX MNXR100026

61. D-glucose transport via PEP:Pyr PTS (periplasm)
   D-Glucose [periplasm] + Phosphoenolpyruvate [cytosol] -> D-Glucose 6-phosphate [cytosol] + Pyruvate [cytosol]
   Genes: k141_28_124
   MetaNetX MNXR100237

62. D-glucose transport in via proton symport (periplasm)
   D-Glucose [periplasm] + H+ [periplasm] -> D-Glucose [cytosol] + H+ [cytosol]
   Genes: k141_11_59 or k141_39_43
   MetaNetX MNXR100238

63. L-glutamine transport via ABC system (periplasm), EC 3.6.3.21
   ATP [cytosol] + L-Glutamine [periplasm] + H2O [cytosol] -> ADP [cytosol] + L-Glutamine [cytosol] + H+ [cytosol] + Phosphate [cytosol]
   Genes: k141_52_106 or k141_60_134
   Rhea 29895, 29896; MetaNetX MNXR100258

64. 4-aminobutyrate/glutamate antiport (periplasm)
   4-Aminobutanoate [cytosol] + L-Glutamate [periplasm] <-> 4-Aminobutanoate [periplasm] + L-Glutamate [cytosol]
   Genes: k141_60_7
   Rhea 28919, 28920; MetaNetX MNXR100276

65. L-glutamate transport via ABC system (periplasm), EC 3.6.3.21
   ATP [cytosol] + L-Glutamate [periplasm] + H2O [cytosol] -> ADP [cytosol] + L-Glutamate [cytosol] + H+ [cytosol] + Phosphate [cytosol]
   Genes: k141_26_111 or k141_32_92 or k141_52_106 or k141_60_134
   Rhea 29035, 29036; MetaNetX MNXR100299

66. Sn-Glycerol 3-phosphate transport via ABC system (periplasm), EC 3.6.3.20
   ATP [cytosol] + Glycerol 3-phosphate [periplasm] + H2O [cytosol] -> ADP [cytosol] + Glycerol 3-phosphate [cytosol] + H+ [cytosol] + Phosphate [cytosol]
   Genes: k141_44_17
   Rhea 21668, 21669; MetaNetX MNXR100320

67. Glycerol transport via channel (periplasm)
   Glycerol [cytosol] <-> Glycerol [periplasm]
   Genes: k141_69_175 (can also be spontaneous)
   Rhea 29675, 29676; MetaNetX MNXR100343

68. Glutathione export via ABC system (cytoplasm to periplasm)
   ATP [cytosol] + Reduced glutathione [cytosol] + H2O [cytosol] -> ADP [cytosol] + Reduced glutathione [periplasm] + H+ [cytosol] + Phosphate [cytosol]
   Genes: k141_69_105 or (k141_51_27 and k141_52_10) or (k141_52_9 and k141_9_2)
   Rhea 29787, 29788; MetaNetX MNXR100447

69. H2O transport via diffusion (periplasm)
   H2O [periplasm] <-> H2O [cytosol]
   Genes: k141_69_175 (can also be spontaneous)
   Rhea 29667, 29668; MetaNetX MNXR98641

70. Hydrogen transport diffusion (periplasm)
   Hydrogen [periplasm] <-> Hydrogen [cytosol]
   Genes: (k141_23_76 and k141_23_78) (can also be spontaneous)
   MetaNetX MNXR100495

71. Mercury  Hg2  transport via diffusion  periplasm to cytoplasm
   Mercury charged 2 [periplasm] -> Mercury charged 2 [cytosol]

72. L-isoleucine transport via ABC system (periplasm)
   ATP [cytosol] + H2O [cytosol] + L-Isoleucine [periplasm] -> ADP [cytosol] + H+ [cytosol] + L-Isoleucine [cytosol] + Phosphate [cytosol]
   Genes: k141_26_109 or k141_32_92 or k141_46_85 or (k141_16_143 and k141_26_109) or (k141_25_25 and k141_26_109) or (k141_26_109 and k141_66_93)
   Rhea 29819, 29820; MetaNetX MNXR100821

73. Indole transport via proton symport, irreversible (periplasm)
   H+ [periplasm] + Indole [periplasm] -> H+ [cytosol] + Indole [cytosol]
   Genes: k141_69_144 or (k141_31_144 and k141_69_144)
   Rhea 29227, 29228; MetaNetX MNXR100835

74. L-alanyl-L-glutamate transport in via proton symport (periplasm)
   L-alanine-L-glutamate [periplasm] + H+ [periplasm] -> L-alanine-L-glutamate [cytosol] + H+ [cytosol]
   Genes: k141_64_198
   Rhea 35131, 35132; MetaNetX MNXR101006

75. L-leucine transport via ABC system (periplasm)
   ATP [cytosol] + H2O [cytosol] + L-Leucine [periplasm] -> ADP [cytosol] + H+ [cytosol] + L-Leucine [cytosol] + Phosphate [cytosol]
   Genes: k141_26_109 or k141_32_92 or k141_46_85 or (k141_16_143 and k141_26_109) or (k141_25_25 and k141_26_109) or (k141_26_109 and k141_66_93)
   Rhea 29807, 29808; MetaNetX MNXR101054

76. L-Lyxose transport via proton symport (periplasm)
   H+ [periplasm] + L-Lyxose [periplasm] -> H+ [cytosol] + L-Lyxose [cytosol]
   Genes: k141_32_79
   MetaNetX MNXR101271

77. Maltohexaose transport via ABC system (periplasm)
   ATP [cytosol] + H2O [cytosol] + Maltohexaose [periplasm] -> ADP [cytosol] + H+ [cytosol] + Maltohexaose [cytosol] + Phosphate [cytosol]
   Genes: k141_51_40
   MetaNetX MNXR101353

78. Malate transport via proton symport (3 H) (periplasm)
   3 H+ [periplasm] + L-Malate [periplasm] -> 3 H+ [cytosol] + L-Malate [cytosol]
   Genes: k141_51_13
   MetaNetX MNXR101371

79. Methanol reversible transport via diffusion (periplasm)
   Methanol [periplasm] <-> Methanol [cytosol]
   Genes: none (spontaneous)
   Rhea 34871, 34872; MetaNetX MNXR101464

80. 1-O-methyl-Beta-D-glucuronate transport via proton symport (periplasm)
   H+ [periplasm] + 1-O-methyl-Beta-D-glucuronate [periplasm] -> H+ [cytosol] + 1-O-methyl-Beta-D-glucuronate [cytosol]
   Genes: k141_57_30

81. Passive diffusion
   M-Xylene [periplasm] <-> M-Xylene [cytosol]
   MetaNetX MNXR101794

82. Nitrogen exchange, diffusion (periplasm)
   Nitrogen [periplasm] <-> Nitrogen [cytosol]
   MetaNetX MNXR101799

83. Ammonia transport out via proton antiport
   H+ [periplasm] + Ammonium [cytosol] -> H+ [cytosol] + Ammonium [periplasm]
   Genes: k141_66_77

84. Nitrate transport via ABC system (periplasm), EC 3.6.3.26
   ATP [cytosol] + H2O [cytosol] + Nitrate [periplasm] -> ADP [cytosol] + H+ [cytosol] + Nitrate [cytosol] + Phosphate [cytosol]
   Genes: k141_44_17
   Rhea 13181, 13182; MetaNetX MNXR101991

85. Ornithine transport via ABC system (periplasm), EC 3.6.3.21
   ATP [cytosol] + H2O [cytosol] + Ornithine [periplasm] -> ADP [cytosol] + H+ [cytosol] + Ornithine [cytosol] + Phosphate [cytosol]
   Genes: k141_66_12 or k141_69_72
   Rhea 29883, 29884; MetaNetX MNXR102222

86. Phosphatidate transport via ABC system (n-C12:0, periplasm)
   ATP [cytosol] + H2O [cytosol] + 1,2-didodecanoyl-sn-glycerol 3-phosphate [cytosol] -> ADP [cytosol] + H+ [cytosol] + 1,2-didodecanoyl-sn-glycerol 3-phosphate [periplasm] + Phosphate [cytosol]
   Genes: k141_69_105
   MetaNetX MNXR102304

87. Phosphatidate transport via ABC system (n-C14:0, periplasm)
   ATP [cytosol] + H2O [cytosol] + 1,2-ditetradecanoyl-sn-glycerol 3-phosphate [cytosol] -> ADP [cytosol] + H+ [cytosol] + 1,2-ditetradecanoyl-sn-glycerol 3-phosphate [periplasm] + Phosphate [cytosol]
   Genes: k141_69_105
   MetaNetX MNXR102305

88. Phosphatidate transport via ABC system (n-C14:1, periplasm)
   ATP [cytosol] + H2O [cytosol] + 1,2-ditetradec-7-enoyl-sn-glycerol 3-phosphate [cytosol] -> ADP [cytosol] + H+ [cytosol] + 1,2-ditetradec-7-enoyl-sn-glycerol 3-phosphate [periplasm] + Phosphate [cytosol]
   Genes: k141_69_105
   MetaNetX MNXR102306

89. Phosphatidate transport via ABC system (n-C16:0, periplasm)
   ATP [cytosol] + H2O [cytosol] + 1,2-dihexadecanoyl-sn-glycerol 3-phosphate [cytosol] -> ADP [cytosol] + H+ [cytosol] + 1,2-dihexadecanoyl-sn-glycerol 3-phosphate [periplasm] + Phosphate [cytosol]
   Genes: k141_69_105
   MetaNetX MNXR102307

90. Phosphatidate transport via ABC system (n-C16:1, periplasm)
   ATP [cytosol] + H2O [cytosol] + 1,2-dihexadec-9-enoyl-sn-glycerol 3-phosphate [cytosol] -> ADP [cytosol] + H+ [cytosol] + 1,2-dihexadec-9-enoyl-sn-glycerol 3-phosphate [periplasm] + Phosphate [cytosol]
   Genes: k141_69_105
   MetaNetX MNXR102308

91. Phosphatidate transport via ABC system (n-C18:0, periplasm)
   ATP [cytosol] + H2O [cytosol] + 1,2-dioctadecanoyl-sn-glycerol 3-phosphate [cytosol] -> ADP [cytosol] + H+ [cytosol] + 1,2-dioctadecanoyl-sn-glycerol 3-phosphate [periplasm] + Phosphate [cytosol]
   Genes: k141_69_105
   MetaNetX MNXR102309

92. Phosphatidate transport via ABC system (n-C18:1, periplasm)
   ATP [cytosol] + H2O [cytosol] + 1,2-dioctadec-11-enoyl-sn-glycerol 3-phosphate [cytosol] -> ADP [cytosol] + H+ [cytosol] + 1,2-dioctadec-11-enoyl-sn-glycerol 3-phosphate [periplasm] + Phosphate [cytosol]
   Genes: k141_69_105
   MetaNetX MNXR102310

93. Phosphatidylethanolamine transport via ABC system (n-C12:0, periplasm)
   ATP [cytosol] + H2O [cytosol] + Phosphatidylethanolamine (didodecanoyl, n-C12:0) [cytosol] -> ADP [cytosol] + H+ [cytosol] + Phosphatidylethanolamine (didodecanoyl, n-C12:0) [periplasm] + Phosphate [cytosol]
   Genes: k141_69_105
   MetaNetX MNXR102441